Sulfur metabolism in Corynebacterium diphtheriae (strain HC04)
Subsystem of Path2Models BMID000000141756, a genome-scale metabolic model of Corynebacterium diphtheriae (strain HC04). It holds 5 reactions and 8 genes.
The model assigns no subsystems; reactions are grouped by the KEGG pathway of their KEGG reaction, so a group may be only a fragment of its pathway. Arrows are two-way because the pipeline did not curate directions.

1. O3-acetyl-L-serine:hydrogen-sulfide 2-amino-2-carboxyethyltransferase (MNXR30965_i), EC 2.5.1.47, 2.5.1.49, 2.5.1.65, 4.2.99.8
   acetate + L-cysteine zwitterion <=> O-acetyl-L-serine zwitterion + hydrogen sulfide  (intracellular)
   Genes: CDHC04_1778 or MetaCyc_GHZI_1829_MONOMER

2. acetyl-CoA:L-serine O-acetyltransferase (MNXR4808_i), EC 2.3.1.30
   CoA + O-acetyl-L-serine zwitterion <=> acetyl-CoA(4-) + L-serine  (intracellular)
   Genes: CDHC04_1779 or MetaCyc_GHZI_1830_MONOMER

3. 3'-Phospho-5'-adenylyl sulfate 3'-phosphohydrolase (MNXR966_i), EC 3.1.3.7
   H2O + 3'-phosphoadenosine-5'-phosphosulfate <=> adenosine 5'-phosphosulfate + phosphate  (intracellular)
   Genes: CDHC04_0747

4. ATP:adenylylsulfate 3'-phosphotransferase (MNXR513_i), EC 2.7.1.25
   H(+) + 3'-phosphoadenosine-5'-phosphosulfate + ADP <=> adenosine 5'-phosphosulfate + ATP  (intracellular)
   Genes: CDHC04_0747

5. thiosulfate:cyanide sulfurtranserase (MNXR1326_i), EC 2.8.1.1
   H(+) + hydrogen cyanide + trioxidosulfanidosulfate(1-) <=> H(+) + isothiocyanic acid + HSO(3)(-)  (intracellular)
   Genes: MetaCyc_GHZI_575_MONOMER or MetaCyc_GHZI_1217_MONOMER or MetaCyc_GHZI_2081_MONOMER